# Cardiolipin Biosynthesis CL(i-12:0/a-15:0/i-14:0/18:2(9Z,11Z)) (SMP0049911, PW050819)

Organism: Homo sapiens
Category: Disease

## Reactions
1. NADH + Dihydroxyacetone phosphate + Hydrogen Ion => NAD + Glycerol 3-phosphate; enzyme: Glycerol-3-phosphate dehydrogenase [NAD(+)], cytoplasmic (GPD1)
2. Isododecanoyl-CoA + Glycerol 3-phosphate => Coenzyme A + LPA(i-12:0/0:0); enzyme: Glycerol-3-phosphate acyltransferase 1, mitochondrial (GPAM)
3. LPA(i-12:0/0:0) + Anteisopentadecanoyl-CoA => Coenzyme A + PA(i-12:0/a-15:0); enzyme: 1-acyl-sn-glycerol-3-phosphate acyltransferase epsilon (AGPAT5)
4. Cytidine triphosphate + PA(i-12:0/a-15:0) => CDP-DG(i-12:0/a-15:0) + Pyrophosphate; enzyme: Phosphatidate cytidylyltransferase 2 (CDS2); EC 2.7.7.41
5. CDP-DG(i-12:0/a-15:0) + Glycerol 3-phosphate => Cytidine monophosphate + PGP(i-12:0/a-15:0); enzyme: CDP-diacylglycerol--glycerol-3-phosphate 3-phosphatidyltransferase, mitochondrial (PGS1); EC 2.7.8.5
6. Water + PGP(i-12:0/a-15:0) => PG(i-12:0/a-15:0) + Phosphate; enzyme: Phosphatidylglycerophosphatase and protein-tyrosine phosphatase 1 (PTPMT1)
7. CDP-DG(i-14:0/18:2(9Z,11Z)) + PG(i-12:0/a-15:0) => CL(i-12:0/a-15:0/i-14:0/18:2(9Z,11Z)) + Cytidine monophosphate; enzyme: Cardiolipin synthase (CRLS1)

## Linked pathways
Glycolysis via Dihydroxyacetone phosphate

## Proteins
Phosphatidate cytidylyltransferase 2 (CDS2, O95674); Cardiolipin synthase (CRLS1, Q9UJA2); CDP-diacylglycerol--glycerol-3-phosphate 3-phosphatidyltransferase, mitochondrial (PGS1, Q32NB8); Glycerol-3-phosphate acyltransferase 1, mitochondrial (GPAM, Q9HCL2); Glycerol-3-phosphate dehydrogenase [NAD(+)], cytoplasmic (GPD1, P21695); Phosphatidylglycerophosphatase and protein-tyrosine phosphatase 1 (PTPMT1, Q8WUK0); 1-acyl-sn-glycerol-3-phosphate acyltransferase epsilon (AGPAT5, Q9NUQ2)

## Metabolites
Anteisopentadecanoyl-CoA; CDP-DG(i-12:0/a-15:0); CDP-DG(i-14:0/18:2(9Z,11Z)); CL(i-12:0/a-15:0/i-14:0/18:2(9Z,11Z)); Coenzyme A; Cytidine monophosphate; Cytidine triphosphate; Dihydroxyacetone phosphate; Glycerol 3-phosphate; Hydrogen Ion; Isododecanoyl-CoA; LPA(i-12:0/0:0); NAD; NADH; PA(i-12:0/a-15:0); PG(i-12:0/a-15:0); PGP(i-12:0/a-15:0); Phosphate; Pyrophosphate; Water

## Description
Cardiolipin (CL) is an important component of the inner mitochondrial membrane where it constitutes about 20% of the total lipid composition. It is essential for the optimal function of numerous enzymes that are involved in mitochondrial energy metabolism. (Wikipedia) Cardiolipin biosynthesis occurs mainly in the mitochondria, but there also exists an alternative synthesis route for CDP-diacylglycerol that takes place in the endoplasmic reticulum. This second route may supplement this pathway. All membrane-localized enzymes are coloured dark green in the image. First, dihydroxyacetone phosphate (or glycerone phosphate) from glycolysis is used by the cytosolic enzyme glycerol-3-phosphate dehydrogenase [NAD(+)] to synthesize sn-glycerol 3-phosphate. Second, the mitochondrial outer membrane enzyme glycerol-3-phosphate acyltransferase esterifies an acyl-group to the sn-1 position of sn-glycerol 3-phosphate to form 1-acyl-sn-glycerol 3-phosphate (lysophosphatidic acid or LPA). Third, the enzyme 1-acyl-sn-glycerol-3-phosphate acyltransferase converts LPA into phosphatidic acid (PA or 1,2-diacyl-sn-glycerol 3-phosphate) by esterifying an acyl-group to the sn-2 position of the glycerol backbone. PA is then transferred to the inner mitochondrial membrane to continue cardiolipin synthesis. Fourth, magnesium-dependent phosphatidate cytidylyltransferase catalyzes the conversion of PA into CDP-diacylglycerol. Fifth, CDP-diacylglycerol--glycerol-3-phosphate 3-phosphatidyltransferase synthesizes phosphatidylglycerophosphate (PGP). Sixth, phosphatidylglycerophosphatase and protein-tyrosine phosphatase dephosphorylates PGP to form phosphatidylglycerol (PG). Last, cardiolipin synthase catalyzes the synthesis of cardiolipin by transferring a phosphatidyl group from a second CDP-diacylglycerol to PG. It requires a divalent metal cation cofactor. Newly synthesized cardiolipins undergo remodeling, a process carried out by the enzyme tafazzin. A mutated tafazzin gene disrupts this post-synthetic remodeling and causes Barth syndrome (BTHS), an X-linked human disease (PMID: 16973164). BTHS patients seem to lack acyl specificity and consequently, many potential cardiolipin species can exist (PMID: 16226238).

## References
PMID 16678169, PMID 21173190, PMID 22409430, PMID 18238778, PMID 16460752, PMID 24549054, PMID 7772607, PMID 14702039, PMID 17974005